AGORA2 Escherichia coli BCE011 MS 01: CoA synthesis
Organism: Escherichia coli BCE011 MS 01
13 reactions and 11 genes.

1. ATP:Pantothenate 4-Phosphotransferase (r0578), EC 2.7.1.33
   ATP + pantetheine <=> ADP + H+ + Pantetheine 4-phosphate  (cytosol)
   Genes: 1116114.3.4134_7.peg
   MetaNetX MNXR5843

2. Phosphopantetheine Adenylyltransferase (Ec 2.7.7.3) (PTPAT)
   ATP + H+ + Pantetheine 4-phosphate => Dephospho-CoA + Diphosphate  (cytosol)
   Genes: 1116114.3.3770_15.peg
   MetaNetX MNXR4514

3. Dephospho Coenzyme A Kinase (DPCOAK), EC 2.7.1.24
   ATP + Dephospho-CoA => ADP + CoA + H+  (cytosol)
   Genes: 1116114.3.88_12.peg
   Rhea 18248; KEGG R00130; MetaNetX MNXR97762

4. 2 dehydropantoate formaldehyde lyase 3 methyl 2 oxobutanoate forming (2DHPL)
   2-Dehydropantoate <=> 3-methyl-2-oxobutanoate + formaldehyde  (cytosol)
   Genes: ECBCE011MS01_RS21010
   MetaNetX MNXR7147

5. 3-methyl-2-oxobutanoate hydroxymethyltransferase (MOHMT), EC 2.1.2.11
   3-methyl-2-oxobutanoate + H2O + 5,10-Methylenetetrahydrofolate => 2-Dehydropantoate + 5,6,7,8-Tetrahydrofolate  (cytosol)
   Genes: 1116114.3.120.peg
   MetaNetX MNXR3626

6. 2-dehydropantoate 2-reductase (DPR), EC 1.1.1.169
   2-Dehydropantoate + H+ + NADPH => NADP+ + (R)-Pantoate  (cytosol)
   Genes: 1116114.3.451.peg

7. pantothenate synthase (PANTS), EC 6.3.2.1
   beta-alanine + ATP + (R)-Pantoate => AMP + H+ + (R)-Pantothenate + Diphosphate  (cytosol)
   Genes: 1116114.3.119.peg
   MetaNetX MNXR4088

8. Pantothenate Kinase (PNTK), EC 2.7.1.33
   ATP + (R)-Pantothenate => D-4-Phosphopantothenate + ADP + H+  (cytosol)
   Genes: 1116114.3.4134_7.peg
   Rhea 16376; KEGG R03018; MetaNetX MNXR103050

9. Phosphopantothenate-Cysteine Ligase (PPNCL3), EC 6.3.2.-, 6.3.2.5
   D-4-Phosphopantothenate + ATP + L-cysteine => N-((R)-4-Phosphopantothenoyl)-L-cysteine + AMP + H+ + Diphosphate  (cytosol)
   Genes: ECBCE011MS01_RS19180
   Rhea 25159; KEGG R04230; MetaNetX MNXR103120

10. Phosphopantothenoylcysteine Decarboxylase (PPCDC), EC 4.1.1.36
   N-((R)-4-Phosphopantothenoyl)-L-cysteine + H+ => CO2 + Pantetheine 4-phosphate  (cytosol)
   Genes: 1116114.3.3775.peg
   Rhea 16796; KEGG R03269; MetaNetX MNXR103098

11. (R)-4-Phosphopantothenate:L-Cysteine Ligase Ec:6.3.2.5 (r0671)
   D-4-Phosphopantothenate + CTP + L-cysteine => N-((R)-4-Phosphopantothenoyl)-L-cysteine + CMP + H+ + Diphosphate  (cytosol)
   Genes: 1116114.3.3775.peg
   MetaNetX MNXR4400

12. acyl-carrier protein synthase (ACPS1), EC 2.7.8.7
   apoprotein + CoA => acyl carrier protein + H+ + adenosine 3,5-bismonophosphate(4-)  (cytosol)
   Genes: ECBCE011MS01_RS13265
   MetaNetX MNXR81542

13. [acyl-carrier-protein] phosphodiesterase (ACPpds), EC 3.1.4.14
   acyl carrier protein + H2O => apoprotein + H+ + Pantetheine 4-phosphate  (cytosol)
   Genes: ECBCE011MS01_RS02195
   MetaNetX MNXR81549